Pentose phosphate pathway in Pyramidobacter piscolens
Subsystem of 638849.22 (emmamglass/ProbioticsAndWomensHealth), a genome-scale metabolic model of Pyramidobacter piscolens. It holds 14 reactions and 18 genes.
The model file names no subsystems; reactions are grouped by the subsystem or pathway that their identifiers have in BiGG, VMH, KEGG or MetaCyc, so a group may be only a fragment of its pathway.
Identifiers like caer:CSV91_07250 are KEGG genes, often of other species, which seem to stand in for this genome's matching genes.

reaction | equation | compartment | EC | gene rule | PMID
ATP:(R)-glycerate 2-phosphotransferase | Glycerate + ATP ⇌ 2-Phospho-D-glycerate + ADP + H+ | cytosol | 2.7.1.-, 2.7.1.165, 2.7.1.31 | caer:CSV91_07250 or cthm:CFE_1942 or tfr:BR63_18475 | -
ATP:2-dehydro-3-deoxy-D-gluconate 6-phosphotransferase | 2-keto-3-deoxygluconate + ATP ⇌ 2-Dehydro-3-deoxy-D-galactonate 6-phosphate + ADP + H+ | cytosol | 2.7.1.45 | llp:GH975_03455 | -
Phosphoglucomutase | Ribose 1-phosphate ⇌ alpha-D-Ribose 5-phosphate | cytosol | 5.4.2.2, 5.4.2.7 | salx:SALLE_v1c03860 or caw:Q783_06905 or aco:Amico_0419 | -
Transketolase | D-Xylulose5-phosphate + alpha-D-Ribose 5-phosphate ⇌ Sedoheptulose7-phosphate + Glyceraldehyde3-phosphate | cytosol | 2.2.1.1 | cpor:BED41_13150 or aco:Amico_1388 | -
D-Fructose 6-phosphate:D-glyceraldehyde-3-phosphate glycolaldehyde transferase | D-Xylulose5-phosphate + D-Erythrose4-phosphate ⇌ Glyceraldehyde3-phosphate + 6-O-phosphonato-beta-D-fructofuranose | cytosol | 2.2.1.1 | cpor:BED41_13150 or aco:Amico_1388 | -
Transaldolase | Glyceraldehyde3-phosphate + Sedoheptulose7-phosphate ⇌ D-fructose-6-phosphate + D-Erythrose4-phosphate | cytosol | 2.2.1.2 | gph:GEMMAAP_06195 | -
2-Deoxy-D-Ribose-5-Phosphate Acetaldehyde-Lyase (D-Glyceraldehyde-3-Phosphate-Forming) | deoxyribose-5-phosphate ⇌ Acetaldehyde + Glyceraldehyde3-phosphate | cytosol | 4.1.2.4 | bag:Bcoa_1694 | -
Ribose-5-Phosphate Isomerase | alpha-D-Ribose 5-phosphate ⇌ D-Ribulose5-phosphate | cytosol | 5.3.1.6 | - | -
Erythrose-4-Phosphate Epimerase | D-Ribulose5-phosphate ⇌ D-Xylulose5-phosphate | cytosol | 5.1.3.1 | aco:Amico_0388 | -
D-Glucono-1,5-lactone lactonohydrolase | Gluconolactone + H2O ⇌ GLCN + H+ | cytosol | 3.1.1.17 | psl:Psta_4204 | -
Gluconokinase | ATP + GLCN ⇌ 6-Phospho-D-gluconate + ADP + H+ | cytosol | 2.7.1.12 | pmk:MDS_2677 or pmy:Pmen_2569 or psj:PSJM300_09350 | -
6-phospho-D-gluconate:NADP+ 2-oxidoreductase | NADP + 6-Phospho-D-gluconate ⇌ 6-Phospho-2-dehydro-D-gluconate + NADPH + H+ | cytosol | 1.1.1.43 | svc:STVA_44280 | -
6-Phospho-2-dehydro-D-gluconate:NAD+ 2-oxidoreductase | NAD + 6-Phospho-D-gluconate ⇌ 6-Phospho-2-dehydro-D-gluconate + NADH + H+ | cytosol | 1.1.1.43 | svc:STVA_44280 | -
5-phosphoribose pyrophosphorylase | ATP + ribose-5-phosphate ⇌ AMP + H+ + PRPP | cytosol | 2.7.6.1 | aco:Amico_0746 | -